AGORA2 Klebsiella pneumoniae VAKPC270: Valine, leucine, and isoleucine metabolism
Organism: Klebsiella pneumoniae VAKPC270
37 reactions and 52 genes.
Reactions are grouped by the subsystem they have in other AGORA2 strains.

- 2 isobutyryl-CoA(4-) + O2 => 2 2-Methylprop-2-enoyl-CoA + 2 H2O in the cytoplasm. acyl-CoA dehydrogenase (Isobutiryl-CoA) (EC 1.3.8.1), encoded by HK42_RS19790 or HK42_RS25460.
- L-2-aminoadipate(1-) + 3 ATP + L-cysteine + H2O + L-valine <=> 3 AMP + delta(L-2-Aminoadipyl)-L-cysteinyl-D-valine + 3 H+ + 3 Diphosphate in the cytoplasm. L-2-aminohexanedioate:L-cysteine:L-valine ligase (AMP-forming, valine-inverting), encoded by WP_002916600.1.
- L-leucine <=> (3R)-beta-Leucine in the cytoplasm. (2S)-alpha-Leucine 2,3-aminomutase, encoded by WP_002893882.1.
- (R)-2,3-Dihydroxy-3-methylbutanoate => 3-methyl-2-oxobutanoate + H2O in the cytoplasm. dihydroxy-acid dehydratase (2,3-dihydroxy-3-methylbutanoate) (EC 4.2.1.9), encoded by 1284829.3.1625.peg.
- 3-Carboxy-3-hydroxy-4-methylpentanoate + CoA + H+ <=> 3-methyl-2-oxobutanoate + Acetyl-CoA + H2O in the cytoplasm. 3-methyl-2-oxobutanoate synthase (EC 2.3.3.13, 4.1.3.12), encoded by 1284829.3.3389.peg or 1284829.3.912.peg.
- 2-Oxoglutarate + L-valine <=> 3-methyl-2-oxobutanoate + L-glutamate in the cytoplasm. Valine Transaminase (EC 2.6.1.42, 2.6.1.6), encoded by 1284829.3.1624_18.peg.
- Pyruvate + L-valine <=> 3-methyl-2-oxobutanoate + L-alanine in the cytoplasm. Valine-pyruvate aminotransferase, reversible (EC 2.6.1.66), encoded by 1284829.3.4829.peg.
- 2-Oxoglutarate + L-isoleucine <=> 3-methyl-2-oxopentanoate + L-glutamate in the cytoplasm. Isoleucine Transaminase (EC 2.6.1.42), encoded by 1284829.3.1624_18.peg.
- 3-methyl-2-oxopentanoate + CoA + NAD+ => 2-methylbutanoyl-CoA(4-) + CO2 + NADH in the cytoplasm. 2-oxoisovalerate dehydrogenase (acylating; 3-methyl-2-oxopentanoate) (EC 1.2.1.25), no gene assigned.
- 2 2-methylbutanoyl-CoA(4-) + O2 => 2 2-methylcrotonoyl-CoA(4-) + 2 H2O in the cytoplasm. (S)-2-methylbutanoyl-CoA:oxygen 2,3-oxidoreductase (EC 1.3.8.1), encoded by HK42_RS25460 or HK42_RS19790.
- 2-Oxoglutarate + L-leucine <=> 4-methyl-2-oxopentanoate + L-glutamate in the cytoplasm. Leucine Transaminase (EC 2.6.1.42, 2.6.1.6, 2.6.1.67), encoded by 1284829.3.1624_18.peg.
- 4-methyl-2-oxopentanoate + CoA + NAD+ <=> CO2 + Isovaleryl-CoA + NADH in the cytoplasm. 2-oxoisovalerate dehydrogenase (acylating; 4-methyl-2-oxopentaoate) (EC 1.2.1.25), no gene assigned.
- FAD + Isovaleryl-CoA <=> 3-methylbut-2-enoyl-CoA(4-) + FADH2 in the cytoplasm. 3-Methylbutanoyl-CoA:(acceptor) 2,3-oxidoreductase (EC 1.3.8.4), encoded by WP_004152018.1 or HK42_RS23400 or WP_004151338.1 or HK42_RS23390.
- 3-hydroxy-2-methylpropanoate + NAD+ => 2-methyl-3-oxopropanoate + H+ + NADH in the cytoplasm. 3 hydroxyisobutyrate dehydrogenase (EC 1.1.1.31), encoded by WP_002903955.1 or HK42_RS06975 or HK42_RS14920 or WP_071526697.1 or HK42_RS18695 or WP_002903955.1.
- 2-methyl-3-oxopropanoate + CoA + NAD+ => CO2 + NADH + Propanoyl-CoA in the cytoplasm. methylmalonate-semialdehyde dehydrogenase (EC 1.2.1.27), encoded by HK42_RS04485.
- D-erythro-3-Methylmalate + NAD+ => 2-Oxobutanoate + CO2 + NADH in the cytoplasm. (2R,3S)-3-methylmalate:NAD+ oxidoreductase, encoded by 1284829.3.3390.peg.
- 2-Oxobutanoate + Hydroxy ethyl Thiamin diphosphate <=> (S)-2-Aceto-2-hydroxybutanoate + Thiamine diphosphate in the cytoplasm. (S)-2-Aceto-2-hydroxybutanoate pyruvate-lyase (carboxylating) (EC 2.2.1.6), encoded by 1284829.3.1622_6.peg or 1284829.3.1623_7.peg or 1284829.3.3386_7.peg or 1284829.3.3387_6.peg or 1284829.3.447_7.peg or 1284829.3.448_6.peg.
- (S)-2-Aceto-2-hydroxybutanoate <=> (R)-3-Hydroxy-3-methyl-2-oxopentanoate in the cytoplasm. (S)-2-Aceto-2-hydroxybutanoate isomerase (EC 1.1.1.86, 5.4.99.3), encoded by HK42_RS18450 or WP_002883178.1 or WP_002883178.1 or HK42_RS18450.
- (R)-2,3-Dihydroxy-3-methylpentanoate + NADP+ <=> (R)-3-Hydroxy-3-methyl-2-oxopentanoate + H+ + NADPH in the cytoplasm. (R)-2,3-Dihydroxy-3-methylpentanoate:NADP+ oxidoreductase (EC 1.1.1.86), encoded by HK42_RS18450 or WP_002883178.1 or WP_002883178.1 or HK42_RS18450.
- (S)-2-Aceto-2-hydroxybutanoate + H+ + NADPH <=> (R)-2,3-Dihydroxy-3-methylpentanoate + NADP+ in the cytoplasm. ketol-acid reductoisomerase (2-Acetolactate) (EC 1.1.1.86), encoded by 1284829.3.1628.peg.
- (R)-2,3-Dihydroxy-3-methylpentanoate => 3-methyl-2-oxopentanoate + H2O in the cytoplasm. Dihydroxy-acid dehydratase (2,3-dihydroxy-3-methylpentanoate) (EC 4.2.1.9), encoded by 1284829.3.1625.peg.
- H+ + Pyruvate + Thiamine diphosphate => CO2 + Hydroxy ethyl Thiamin diphosphate in the cytoplasm. pyruvatethiamin diphosphate acetaldehydetransferase (EC 2.2.1.6), encoded by HK42_RS18600 or ((HK42_RS24285 or HK42_RS18480 or HK42_RS09680) and (HK42_RS09685 or WP_002888536.1 or HK42_RS18475 or HK42_RS24290)) or HK42_RS14945 or HK42_RS09860 or WP_004151180.1 or WP_002915043.1 or HK42_RS18600.
- (S)-2-Acetolactate + Thiamine diphosphate <=> Hydroxy ethyl Thiamin diphosphate + Pyruvate in the cytoplasm. 2-Acetolactate pyruvate-lyase (carboxylating) (EC 2.2.1.6), encoded by 1284829.3.1622_6.peg or 1284829.3.1623_7.peg or 1284829.3.3386_7.peg or 1284829.3.3387_6.peg or 1284829.3.447_7.peg or 1284829.3.448_6.peg.
- H+ + 2 Pyruvate => (S)-2-Acetolactate + CO2 in the cytoplasm. acetolactate synthase (EC 2.2.1.6), encoded by WP_004151180.1 or WP_002915043.1.
- (S)-2-Acetolactate <=> 2-Oxo-3-hydroxyisovalerate in the cytoplasm. (S)-2-Acetolactate isomerase (EC 5.4.99.3, 1.1.1.86), encoded by 1284829.3.1628.peg.
- (R)-2,3-Dihydroxy-3-methylbutanoate + NADP+ <=> 2-Oxo-3-hydroxyisovalerate + H+ + NADPH in the cytoplasm. ketol-acid reductoisomerase (2,3-dihydroxy-3-methylbutanoate) (EC 1.1.1.86), encoded by 1284829.3.1628.peg.
- (R)-2,3-Dihydroxy-3-methylbutanoate + NADP+ <=> (S)-2-Acetolactate + H+ + NADPH in the cytoplasm. ketol-acid reductoisomerase (2,3-dihydroxy-3-methylbutanoate) (EC 1.1.1.86), encoded by 1284829.3.1628.peg.
- S-Acetyldihydrolipoamide + Thiamine diphosphate => Hydroxy ethyl Thiamin diphosphate + lipoamide in the cytoplasm. Lipoamide synthase (EC 1.2.4.1), encoded by HK42_RS09860.
- 3-Carboxy-2-hydroxy-4-methylpentanoate + NAD+ <=> 3-Carboxy-4-methyl-2-oxopentanoate + H+ + NADH in the cytoplasm. 3-isopropylmalate dehydrogenase (EC 1.1.1.85), encoded by 1284829.3.3390.peg.
- 3-Carboxy-4-methyl-2-oxopentanoate + H+ => 4-methyl-2-oxopentanoate + CO2 in the cytoplasm. 2-Oxo-4-methyl-3-carboxypentanoate decarboxylation (EC 1.1.1.85), no gene assigned.
- 3-Carboxy-2-hydroxy-4-methylpentanoate <=> 2-Isopropylmaleate + H2O in the cytoplasm. 3-isopropylmalate dehydratase (EC 4.2.1.33), encoded by 1284829.3.3391_15.peg or 1284829.3.3392_16.peg.
- 2-Isopropylmaleate + H2O <=> 3-Carboxy-3-hydroxy-4-methylpentanoate in the cytoplasm. 2-isopropylmalate hydratase (EC 4.2.1.33), encoded by 1284829.3.3391_15.peg or 1284829.3.3392_16.peg.
- 2-methylacetoacetyl-CoA(4-) + CoA => Acetyl-CoA + Propanoyl-CoA in the cytoplasm. 2-Methylacetyl-CoA thiolase (EC 2.3.1.16), encoded by HK42_RS18690 or WP_004151639.1 or HK42_RS08375 or HK42_RS14915 or HK42_RS06970 or HK42_RS12280.
- L-erythro-3-Methylmalyl-CoA <=> H2O + H+ + Mesaconyl-CoA in the cytoplasm. (2R,3S)-2-methylmalyl-CoA hydro-lyase (2-methylfumaryl-CoA-forming), encoded by HK42_RS18695 or HK42_RS06975.
- CoA + NAD+ + Propanal => H+ + NADH + Propanoyl-CoA in the cytoplasm. methylmalonate-semialdehyde dehydrogenase (propanol) (EC 1.2.1.27), encoded by HK42_RS12005.
- CoA + 3-oxopropanoate + NAD+ => Acetyl-CoA + CO2 + NADH in the cytoplasm. methylmalonate-semialdehyde dehydrogenase (malonic semialdehyde) (EC 1.2.1.27), encoded by HK42_RS04485.
- Acetoacetate + Succinyl-CoA => Acetoacetyl-CoA + Succinate in the cytoplasm. 3-oxoacid CoA-transferase (Succinyl-CoA: acetoacetate) (EC 2.8.3.5), encoded by HK42_RS14910 or HK42_RS14905.

Genes: HK42_RS18450, WP_002883178.1, 1284829.3.3389.peg, 1284829.3.912.peg, 1284829.3.1622_6.peg, 1284829.3.1623_7.peg, 1284829.3.3386_7.peg, 1284829.3.3387_6.peg, 1284829.3.447_7.peg, 1284829.3.448_6.peg, WP_004151180.1, WP_002915043.1, HK42_RS18600, HK42_RS24285, HK42_RS18480, HK42_RS09680, HK42_RS09685, WP_002888536.1, HK42_RS18475, HK42_RS24290, HK42_RS14945, HK42_RS09860, HK42_RS25460, HK42_RS19790, WP_004152018.1, HK42_RS23400, WP_004151338.1, HK42_RS23390, WP_002916600.1, 1284829.3.1628.peg, WP_002893882.1, 1284829.3.1625.peg, WP_002903955.1, HK42_RS06975, HK42_RS14920, WP_071526697.1, HK42_RS18695, 1284829.3.1624_18.peg, 1284829.3.3390.peg, 1284829.3.3391_15.peg, 1284829.3.3392_16.peg, HK42_RS18690, WP_004151639.1, HK42_RS08375, HK42_RS14915, HK42_RS06970, HK42_RS12280, HK42_RS04485, HK42_RS12005, HK42_RS14910, HK42_RS14905, 1284829.3.4829.peg